AGORA2 Blautia nov ERR1022295: genome-scale metabolic model of Blautia nov ERR1022295 (version 2.01)
AGORA2 reconstructs the metabolism of human-associated microbes: drafts from KBase/ModelSEED refined with the DEMETER pipeline (Heinken et al. 2023, PMID 36658342).

The model has 1070 reactions, 993 metabolites and 743 genes. Metabolites by compartment: cytosol 881, extracellular space 112.

Subsystems (reactions, genes):
- Glycerophospholipid metabolism: 165, 22
- Exchange/demand reaction: 122, 117
- Transport, extracellular: 120, 119
- Fatty acid synthesis: 88, 7
- Nucleotide interconversion: 40, 33
- Cell wall biosynthesis: 39, 25
- Vitamin B12 metabolism: 25, 19
- Glycolysis/gluconeogenesis: 23, 32
- Folate metabolism: 22, 19
- Valine, leucine, and isoleucine metabolism: 20, 14
- Starch and sucrose metabolism: 19, 15
- Peptide metabolism: 18, 3
- Pyruvate metabolism: 16, 22
- NAD metabolism: 16, 13
- Pentose phosphate pathway: 16, 25
- Arginine and proline metabolism: 14, 20
- Terpenoid backbone biosynthesis: 14, 12
- Methionine and cysteine metabolism: 13, 15
- Ubiquinone and other terpenoid-quinone biosynthesis: 13, 0
- Glycine, serine, alanine, and threonine metabolism: 13, 14
- Pyrimidine catabolism: 13, 9
- Aminosugar metabolism: 12, 13
- Pyrimidine synthesis: 12, 18
- Purine synthesis: 11, 9
- Histidine metabolism: 11, 12
- Citric acid cycle: 11, 8
- Purine catabolism: 10, 14
- Vitamin B2 metabolism: 10, 12
- Phenylalanine metabolism: 10, 14
- Thiamine metabolism: 9, 12
- Urea cycle: 8, 9
- CoA synthesis: 8, 6
- Alanine and aspartate metabolism: 8, 11
- Tryptophan metabolism: 8, 7
- Vitamin B6 metabolism: 7, 4
- Lysine metabolism: 6, 8
- Galactose metabolism: 6, 10
- Pentose and glucuronate interconversions: 6, 5
- Wood-Ljungdahl Pathway: 6, 0
- Propanoate metabolism: 5, 9
- Reactions with no subsystem: 5, 12
- Heme synthesis: 5, 5
- Fructose and mannose metabolism: 5, 12
- Plant polysaccharide degradation: 5, 7
- Glutamate metabolism: 5, 11
- Nucleotide salvage pathway: 4, 3
- Biotin metabolism: 4, 7
- Cholesterol metabolism: 4, 3
- Glyoxylate and dicarboxylate metabolism: 4, 9
- Inositol phosphate metabolism: 4, 2
- Unassigned: 4, 6
- Beta-alanine metabolism: 3, 2
- Sulfur metabolism: 3, 7
- Tyrosine metabolism: 3, 6
- Butanoate metabolism: 2, 1
- Fatty acid oxidation: 2, 3
- Glutathione metabolism: 2, 3
- Nucleotide sugar metabolism: 2, 3
- Lipopolysaccharide biosynthesis: 2, 3
- tRNA Charging: 2, 2
- Benzoate degradation: 1, 1
- Tetrahydrobiopterin metabolism: 1, 1
- Squalene and cholesterol synthesis: 1, 1
- Oxidative phosphorylation: 1, 1
- Selenoamino acid metabolism: 1, 1
- Naphthalene degradation: 1, 1
- ROS detoxification: 1, 4